Streptomyces coelicolor A3(2) (ModelSEED/ProjectNotebooks): Citrate cycle (TCA cycle)
Organism: Streptomyces coelicolor A3(2)
12 reactions and 16 genes.
The model file names no subsystems; reactions are grouped by the subsystem or pathway that their identifiers have in BiGG, VMH, KEGG or MetaCyc, so a group may be only a fragment of its pathway.

1. (S)-Malate hydro-lyase (rxn00799), EC 4.2.1.2
   L-Malate <=> Fumarate + H2O  (cytosol)
   Genes: peg_4997 and peg_4999

2. isocitrate hydro-lyase (rxn01388), EC 4.2.1.3
   Isocitrate <=> H2O + cis-Aconitate  (cytosol)
   Genes: peg_5873 or peg_5946

3. citrate hydro-lyase (rxn00974), EC 4.2.1.3, 4.2.1.4
   Citrate <=> H2O + cis-Aconitate  (cytosol)
   Genes: peg_5873 or peg_5946

4. Isocitrate:NADP+ oxidoreductase (decarboxylating) (rxn01387), EC 1.1.1.42
   NADP + Isocitrate <=> H+ + Oxalosuccinate + NADPH  (cytosol)
   Genes: peg_6935

5. Oxalosuccinate:NADP+ oxidoreductase (decarboxylating) (rxn00199), EC 1.1.1.42, 4.1.1.-
   H+ + Oxalosuccinate => CO2 + 2-Oxoglutarate  (cytosol)
   Genes: peg_6935

6. 2-Oxoglutarate:Thiamin diphosphate 2-oxidoreductase(decarboxylating (rxn00441), EC 1.2.4.2
   H+ + 2-Oxoglutarate + TPP => CO2 + 3-Carboxy-1-hydroxypropyl-ThPP  (cytosol)
   Genes: peg_5236

7. 3-Carboxy-1-hydroxypropyl-ThPP:lipoamde (rxn02376), EC 1.2.4.2
   3-Carboxy-1-hydroxypropyl-ThPP + Lipoamide <=> TPP + S-Succinyldihydrolipoamide  (cytosol)
   Genes: peg_5236

8. succinyl-CoA:enzyme N6-(dihydrolipoyl)lysine S-succinyltransferase (rxn01872), EC 2.3.1.61
   Succinyl-CoA + Dihydrolipoamide <=> CoA + S-Succinyldihydrolipoamide  (cytosol)
   Genes: peg_5236

9. Succinate:CoA ligase (ADP-forming) (rxn00285), EC 6.2.1.5
   Succinate + CoA + ATP <=> Succinyl-CoA + ADP + Phosphate  (cytosol)
   Genes: peg_4763 or peg_6524 or peg_4764 or peg_6523

10. Pyruvate:carbon-dioxide ligase (ADP-forming) (rxn00250), EC 6.4.1.1
   Pyruvate + ATP + H2CO3 <=> Oxaloacetate + ADP + H+ + Phosphate  (cytosol)
   Genes: peg_517

11. Citrate oxaloacetate-lyase ((pro-3S)-CH2COO- -> acetyl-CoA) (rxn00256), EC 2.3.3.1, 2.3.3.16, 2.3.3.3
   Oxaloacetate + H2O + Acetyl-CoA => H+ + CoA + Citrate  (cytosol)
   Genes: peg_4343 or peg_2701 or peg_5781 or peg_5780

12. (S)-malate:NAD+ oxidoreductase (rxn00248), EC 1.1.1.299, 1.1.1.37
   L-Malate + NAD <=> Oxaloacetate + NADH + H+  (cytosol)
   Genes: peg_4782